Lactobacillus rhamnosus strain Lrh38 (Tjmoutinho/Lactobacillus): Streptomycin biosynthesis
Organism: Lacticaseibacillus rhamnosus
8 reactions and 11 genes.
The model file names no subsystems; reactions are grouped by the subsystem or pathway that their identifiers have in BiGG, VMH, KEGG or MetaCyc, so a group may be only a fragment of its pathway.

reaction | equation | compartment | EC | gene rule | PMID
dTTP:alpha-D-glucose-1-phosphate thymidylyltransferase | Glucose-1-phosphate + TTP <-> PPi + dTDPglucose | cytosol | 2.7.7.24 | 47715_._279_._peg_._2861 or 47715_._279_._peg_._860 | -
dTDPglucose 4,6-hydro-lyase | dTDPglucose -> H2O + dTDP-4-oxo-6-deoxy-D-glucose | cytosol | 4.2.1.46 | 47715_._279_._peg_._2859 or 47715_._279_._peg_._40 | -
dTDP-4-dehydro-6-deoxy-D-glucose 3,5-epimerase | dTDP-4-oxo-6-deoxy-D-glucose <-> dTDP-4-oxo-L-rhamnose | cytosol | 5.1.3.13 | 47715_._279_._peg_._2860 or 47715_._279_._peg_._365 | -
dTDP-6-deoxy-L-mannose:NADP+ 4-oxidoreductase | NADP + dTDP-rhamnose <-> NADPH + H+ + dTDP-4-oxo-L-rhamnose | cytosol | 1.1.1.133 | 47715_._279_._peg_._2858 or 47715_._279_._peg_._2858 | -
1D-myo-Inositol 3-phosphate phosphohydrolase | H2O + Inositol 3-phosphate -> Phosphate + L-Inositol | cytosol | 3.1.3.25 | 47715_._279_._peg_._2592 | -
myo-Inositol:NAD+ 2-oxidoreductase | NAD + L-Inositol <-> NADH + H+ + 2-Inosose | cytosol | 1.1.1.18 | 47715_._279_._peg_._2235 | -
ATP:streptomycin 6-phosphotransferase | ATP + Streptomycin <-> ADP + Streptomycin 6-phosphate | cytosol | 2.7.1.72 | 47715_._279_._peg_._1968 | -
ATP:D-glucose 6-phosphotransferase | ATP + D-Glucose <-> ADP + H+ + D-glucose-6-phosphate | cytosol | 2.7.1.1, 2.7.1.2 | 47715_._279_._peg_._2871 | -